Folate Metabolism in Escherichia coli (genome 562.50524)
Subsystem of BiGGr 562_50524, a genome-scale metabolic model of Escherichia coli (genome 562.50524). It holds 9 reactions and 10 genes.
The model file names no subsystems; reactions are grouped by the subsystem or pathway that their identifiers have in BiGG, VMH, KEGG or MetaCyc, so a group may be only a fragment of its pathway.

1. formyltetrahydrofolate deformylase (FTHFD), EC 3.5.1.10
   (6R)-10-formyltetrahydrofolate(2-) + H2O -> formate + hydron + (6S)-5,6,7,8-tetrahydrofolate(2-)  (cytosol)
   Genes: DKLNOOIN_01027
   Rhea 19833

2. formate-tetrahydrofolate ligase (FTHFLi), EC 6.3.4.3
   ATP(4-) + formate + (6S)-5,6,7,8-tetrahydrofolate(2-) -> (6R)-10-formyltetrahydrofolate(2-) + ADP(3-) + phosphate  (cytosol)
   Rhea 20221

3. methenyltetrahydrofolate cyclohydrolase (MTHFC_1), EC 1.5.1.15, 3.5.4.9
   H2O + (6R)-5,10-methenyltetrahydrofolate <-> (6R)-10-formyltetrahydrofolate(2-) + hydron  (cytosol)
   Genes: DKLNOOIN_01863
   Rhea 23700

4. 5,10-methylenetetrahydrofolate reductase (NADH) (__Ecoli_panGEMs__MTHFR2)
   2 hydron + (6R)-5,10-methylenetetrahydrofolate(2-) + NADH(2-) -> 5-Methyltetrahydrofolate + NAD(1-)  (cytosol)
   Genes: DKLNOOIN_02970

5. Glycine Cleavage System (GLYCL), EC 1.4.4.2, 1.8.1.4, 2.1.2.10
   glycine + NAD(1-) + (6S)-5,6,7,8-tetrahydrofolate(2-) -> CO2 + (6R)-5,10-methylenetetrahydrofolate(2-) + NADH(2-) + ammonium  (cytosol)
   Genes: DKLNOOIN_04192 and DKLNOOIN_04193 and DKLNOOIN_02281 and DKLNOOIN_04191
   Rhea 27758

6. methylenetetrahydrofolate dehydrogenase (NADP) (MTHFD), EC 1.5.1.5
   (6R)-5,10-methylenetetrahydrofolate(2-) + NADP(3-) <-> (6R)-5,10-methenyltetrahydrofolate + NADPH(4-)  (cytosol)
   Genes: DKLNOOIN_01863
   Rhea 22812

7. Aminomethyltransferase (THFAT), EC 2.1.2.10
   H2O + (6R)-5,10-methenyltetrahydrofolate -> (6S)-5-formyltetrahydrofolate(2-) + hydron  (cytosol)
   Genes: DKLNOOIN_04525
   Rhea 34767

8. Aminomethyltransferase (THFAT:2)
   (6S)-5-formyltetrahydrofolate(2-) + hydron -> H2O + (6R)-5,10-methenyltetrahydrofolate  (cytosol)
   Genes: DKLNOOIN_04185
   Rhea 34767

9. Glycolaldehyde dehydrogenase (GCALDD), EC 1.2.1.21
   (Z)-1,2-ethenediol + H2O + NAD(1-) -> glycolate + 2 hydron + NADH(2-)  (cytosol)
   Genes: DKLNOOIN_00828

Genes: DKLNOOIN_01027, DKLNOOIN_04192, DKLNOOIN_04193, DKLNOOIN_02281, DKLNOOIN_04191, DKLNOOIN_01863, DKLNOOIN_02970, DKLNOOIN_00828, DKLNOOIN_04525, DKLNOOIN_04185